ubiquinol-8 biosynthesis (prokaryotic) in an organism that the file does not name
Subsystem of halo_metacycmodel_80 (Halo-GEM), a genome-scale metabolic model of an organism that the file does not name. It holds 7 reactions and 6 genes.

reaction | equation | compartment | EC | gene rule | PMID
3-OCTAPRENYL-4-OHBENZOATE-DECARBOX-RXN: 3-octaprenyl-4-hydroxybenzoate decarboxylase | 3-octaprenyl-4-hydroxybenzoate + H+ -> 2-octaprenylphenol + CO2 | system | 4.1.1.98 | g2480 | -
2-OCTAPRENYLPHENOL-HYDROX-RXN: 2-octaprenylphenol 6-hydroxylase;2-octaprenylphenol hydroxylase | 2-octaprenylphenol + NADPH + oxygen + H+ -> 3-(all-trans-octaprenyl)benzene-1,2-diol + NADP+ + H2O | system | 1.14.13.240 | g1956 | -
2-OCTAPRENYL-6-OHPHENOL-METHY-RXN: 2-octaprenyl-6-hydroxyphenol methylase | 3-(all-trans-octaprenyl)benzene-1,2-diol + S-Adenosyl-L-methionine -> 2-methoxy-6-(all-trans-octaprenyl)phenol + S-adenosyl-L-homocysteine + H+ | system | 2.1.1.222 | g3884 | -
2-OCTAPRENYL-6-METHOXYPHENOL-HYDROX-RXN: 2-methoxy-6-(all-trans-octaprenyl)phenol 4-hydroxylase;2-octaprenyl-6-methoxyphenol hydroxylase | 2-methoxy-6-(all-trans-octaprenyl)phenol + NADPH + oxygen + H+ -> NADP+ + 2-methoxy-6-all trans-octaprenyl-1,4-benzoquinol + H2O | system | - | g1955 | -
2-OCTAPRENYL-METHOXY-BENZOQ-METH-RXN: 2-octaprenyl-6-methoxy-1,4-benzoquinone methylase | 2-methoxy-6-all trans-octaprenyl-1,4-benzoquinol + S-Adenosyl-L-methionine -> S-adenosyl-L-homocysteine + 6-methoxy-3-methyl-2-all-trans-octaprenyl-1,4-benzoquinol + H+ | system | 2.1.1.201 | g1193 | -
OCTAPRENYL-METHYL-METHOXY-BENZOQ-OH-RXN: 2-octaprenyl-3-methyl-6-methoxy-1,4-benzoquinol hydroxylase;5-demethoxyubiquinol-8 5-hydroxylase | A(H2) + 6-methoxy-3-methyl-2-all-trans-octaprenyl-1,4-benzoquinol + oxygen -> an oxidized electron carrier + 3-demethylubiquinol-8 + H2O | system | 1.14.99.60 | g2662 | -
DHHB-METHYLTRANSFER-RXN: 3-demethylubiquinone-8 3-O-methyltransferase | 3-demethylubiquinol-8 + S-Adenosyl-L-methionine -> S-adenosyl-L-homocysteine + ubiquinol-8 + H+ | system | 2.1.1.64 | g3884 | -

Genes: g3884, g2480, g1956, g1193, g1955, g2662